A KEGG organism pathway
Organism: Staphylococcus aureus subsp. aureus USA300_TCH1516 (CA-MRSA) (Prokaryotes > Bacteria > Bacilli > Staphylococcus)
Genes are placed on KEGG's reference pathway by orthology. The organism may not use every step.

Reactions:
Catechol => 2-Hydroxymuconate semialdehyde. Catechol + Oxygen <=> 2-Hydroxymuconate semialdehyde (R00816, EC 1.13.11.2). Catalysed by catechol 2,3-dioxygenase: USA300HOU_1131, USA300HOU_2511.
2-Hydroxymuconate <=> gamma-Oxalocrotonate (R03966, EC 5.3.2.6). Catalysed by 4-oxalocrotonate tautomerase: USA300HOU_1298.
Acetaldehyde => Acetyl-CoA. Acetaldehyde + CoA + NAD+ <=> Acetyl-CoA + NADH + H+ (R00228, EC 1.2.1.10). Catalysed by acetaldehyde dehydrogenase / alcohol dehydrogenase: USA300HOU_0162.
4-Methylcatechol => 2-Hydroxy-5-methyl-cis,cis-muconic semialdehyde. 4-Methylcatechol + Oxygen <=> 2-Hydroxy-5-methyl-cis,cis-muconic semialdehyde (R05295, EC 1.13.11.2). Catalysed by catechol 2,3-dioxygenase: USA300HOU_1131, USA300HOU_2511.
2-Hydroxy-5-methyl-cis,cis-muconate <=> 2-Oxo-5-methyl-cis-muconate (R05389, EC 5.3.2.6). Catalysed by 4-oxalocrotonate tautomerase: USA300HOU_1298.
2,3-Dihydroxytoluene => 2-Hydroxy-6-keto-2,4-heptadienoate. 2,3-Dihydroxytoluene + Oxygen <=> 2-Hydroxy-6-keto-2,4-heptadienoate (R04089, EC 1.13.11.2). Catalysed by catechol 2,3-dioxygenase: USA300HOU_1131, USA300HOU_2511.
3-Vinylcatechol => 2-Hydroxy-6-oxoocta-2,4,7-trienoate. 3-Vinylcatechol + Oxygen <=> 2-Hydroxy-6-oxoocta-2,4,7-trienoate (R05404, EC 1.13.11.2). Catalysed by catechol 2,3-dioxygenase: USA300HOU_1131, USA300HOU_2511.
1-Hydroxymethylnaphthalene => 1-Naphthaldehyde. 1-Hydroxymethylnaphthalene + NAD+ <=> 1-Naphthaldehyde + NADH + H+ (R06917, EC 1.1.1.1). Catalysed by acetaldehyde dehydrogenase / alcohol dehydrogenase: USA300HOU_0162; alcohol dehydrogenase, propanol-preferring: adh (USA300HOU_0610).
(2-Naphthyl)methanol => 2-Naphthaldehyde. (2-Naphthyl)methanol + NAD+ <=> 2-Naphthaldehyde + NADH + H+ (R06927, EC 1.1.1.1). Catalysed by acetaldehyde dehydrogenase / alcohol dehydrogenase: USA300HOU_0162; alcohol dehydrogenase, propanol-preferring: adh.

The pathway described above: Degradation of aromatic compounds - Staphylococcus aureus subsp. aureus USA300_TCH1516 (CA-MRSA)
KEGG pathway sax01220
Class: Pathway map
